Pathway: Degradation of flavonoids - Pseudonocardia sp. DSM 110487
KEGG pathway psds00946
Organism: Pseudonocardia sp. DSM 110487 (Prokaryotes > Bacteria > Actinomycetota > Pseudonocardia)
The steps and any description are KEGG's general ones. This genome's genes are matched to them by orthology.
Only part of this genome's gene assignments is listed here.
Class: Metabolism > Biosynthesis of other secondary metabolites

Reactions
* Daidzin => Daidzein. Daidzin + H2O <=> Daidzein + beta-D-Glucose (R13051, EC 3.2.1.21). Catalysed by beta-glucosidase: K1T35_28635; beta-glucosidase: K1T35_19030, K1T35_26340.
* Genistin => Genistein. Genistin + H2O <=> Genistein + beta-D-Glucose (R13052, EC 3.2.1.21). Catalysed by beta-glucosidase: K1T35_28635; beta-glucosidase: K1T35_19030, K1T35_26340.
* Rutin => Isoquercitrin. Rutin + H2O <=> Isoquercitrin + beta-L-Rhamnose (R13063, EC 3.2.1.40). Catalysed by alpha-L-rhamnosidase: K1T35_07170, K1T35_11850, K1T35_25775.
* Isoquercitrin => Quercetin. Isoquercitrin + H2O <=> Quercetin + beta-D-Glucose (R13065, EC 3.2.1.21). Catalysed by beta-glucosidase: K1T35_28635; beta-glucosidase: K1T35_19030, K1T35_26340.
* Naringin => Naringenin 7-O-beta-D-glucoside. Naringin + H2O <=> Naringenin 7-O-beta-D-glucoside + beta-L-Rhamnose (R13064, EC 3.2.1.40). Catalysed by alpha-L-rhamnosidase: K1T35_07170, K1T35_11850, K1T35_25775.
* Naringenin 7-O-beta-D-glucoside => Naringenin. Naringenin 7-O-beta-D-glucoside + H2O <=> Naringenin + beta-D-Glucose (R13081, EC 3.2.1.21). Catalysed by beta-glucosidase: K1T35_28635; beta-glucosidase: K1T35_19030, K1T35_26340.
